One subsystem of AGORA2 Moraxella catarrhalis O35E, a genome-scale metabolic model of Moraxella catarrhalis O35E, version 2.01: 15 reactions and 18 genes.
Reactions are grouped by the subsystem they have in other AGORA2 strains.

1. O3-acetyl-L-serine:pyrazole 1-(2-amino-2-carboxyethyl)transferase
   O-Acetyl-L-serine + Pyrazole ⇌ Acetate + beta-Pyrazol-1-ylalanine + H+  (cytoplasm)
   Genes: WP_003657538.1

2. aspartate kinase, irreversible
   L-aspartate + ATP → 4-Phospho-L-aspartate + ADP  (cytoplasm)
   Genes: 857571.5.579.peg

3. aspartate-semialdehyde dehydrogenase, EC 1.2.1.11
   L-Aspartate 4-semialdehyde + NADP+ + phosphate ⇌ 4-Phospho-L-aspartate + H+ + NADPH  (cytoplasm)
   Genes: 857571.5.1204_2.peg

4. homoserine dehydrogenase (NADH), EC 1.1.1.3
   L-homoserine + NAD+ ⇌ L-Aspartate 4-semialdehyde + H+ + NADH  (cytoplasm)
   Genes: 857571.5.487.peg

5. homoserine dehydrogenase (NADPH), EC 1.1.1.3
   L-homoserine + NADP+ ⇌ L-Aspartate 4-semialdehyde + H+ + NADPH  (cytoplasm)
   Genes: 857571.5.487.peg

6. homoserine kinase, EC 2.7.1.39
   ATP + L-homoserine → ADP + H+ + O-phosphonato-L-homoserine(2-)  (cytoplasm)
   Genes: 857571.5.1708_6.peg

7. Threonine Synthase, EC 4.2.3.1
   H2O + O-phosphonato-L-homoserine(2-) → phosphate + L-threonine  (cytoplasm)
   Genes: 857571.5.1812.peg

8. L-Threonine Deaminase, EC 4.3.1.19
   L-threonine → 2-Oxobutanoate + Ammonium  (cytoplasm)
   Genes: 857571.5.734_3.peg

9. O-carbamoyl-L-serine ammonia-lyase (decarboxylating; pyruvate-forming)
   H2O + H+ + O-Carbamoyl-L-serine ⇌ CO2 + 2 Ammonium + Pyruvate  (cytoplasm)
   Genes: WP_003663480.1

10. Phosphoserine Transaminase, EC 2.6.1.52
   3-phosphonatooxypyruvate(3-) + L-glutamate → 2-Oxoglutarate + O-Phospho-L-serine  (cytoplasm)
   Genes: 857571.5.1170_2.peg

11. Phosphoserine Phosphatase (L-Serine), EC 3.1.3.3
   H2O + O-Phospho-L-serine → phosphate + L-serine  (cytoplasm)
   Genes: 857571.5.1649_4.peg or 857571.5.423_4.peg or 857571.5.665_4.peg

12. Glycine Hydroxymethyltransferase, Reversible, EC 2.1.2.1
   L-serine + 5,6,7,8-Tetrahydrofolate ⇌ Glycine + H2O + 5,10-Methylenetetrahydrofolate  (cytoplasm)
   Genes: 857571.5.1566.peg

13. glycine-cleavage complex, EC 1.4.4.2
   Glycine + H+ + Lipoylprotein → S-Aminomethyldihydrolipoylprotein + CO2  (cytoplasm)
   Genes: EA1_RS05670

14. glycine cleavage complex, EC 2.1.2.10
   S-Aminomethyldihydrolipoylprotein + 5,6,7,8-Tetrahydrofolate → Dihydrolipolprotein + 5,10-Methylenetetrahydrofolate + Ammonium  (cytoplasm)
   Genes: (EA1_RS05660 and EA1_RS05665) or EA1_RS02670 or WP_003663240.1

15. glycine-cleavage complex, EC 1.8.1.4
   Dihydrolipolprotein + NAD+ → H+ + Lipoylprotein + NADH  (cytoplasm)
   Genes: (EA1_RS05670 and EA1_RS05665) or (EA1_RS05665 and unknown genes

Genes: WP_003657538.1, 857571.5.1204_2.peg, 857571.5.579.peg, EA1_RS05670, EA1_RS05660, EA1_RS05665, EA1_RS02670, WP_003663240.1, 857571.5.1566.peg, 857571.5.487.peg, 857571.5.1708_6.peg, WP_003663480.1, 857571.5.1170_2.peg, 857571.5.1649_4.peg, 857571.5.423_4.peg, 857571.5.665_4.peg, 857571.5.734_3.peg, 857571.5.1812.peg

Subsystem: Glycine, serine, alanine, and threonine metabolism